beta-alanine biosynthesis II in an organism or community that the file does not name
Subsystem of TRUNC_050 (petemeng/metagenomics-best-practices), a genome-scale metabolic model of an organism or community that the file does not name. It holds 4 reactions and 1 gene.

- L-Alanine + 3-Oxopropanoate ⇌ Pyruvate + beta-Alanine in the cytosol. L-Alanine:3-oxopropanoate aminotransferase (EC 2.6.1.18), encoded by TRUNC_050__k141_20443_64.
- L-Alanine + 3-Oxo-2-methylpropanoate ⇌ Pyruvate + L-3-Amino-isobutyrate in the cytosol. L-Alanine:3-oxopropanoate aminotransferase (EC 2.6.1.18), encoded by TRUNC_050__k141_20443_64.
- 2 H+ + FAD + Propionyl-CoA → Acrylyl-CoA + FADH2 in the cytosol. Propanoyl-CoA:(acceptor) 2,3-oxidoreductase (EC 1.3.8.7), no gene assigned.
- H+ + FAD + Hexanoyl-CoA ⇌ FADH2 + (2E)-Hexenoyl-CoA in the cytosol. Hexanoyl-CoA:(acceptor) 2,3-oxidoreductase (EC 1.3.8.7), no gene assigned.